# Glycine, serine and threonine metabolism - Synechocystis sp. PCC 7338
KEGG pathway synh00260
Organism: Synechocystis sp. PCC 7338 (Prokaryotes > Bacteria > Cyanobacteriota > Synechocystis)
Derived from the reference map by orthology, which does not show that the pathway is active here.
Only part of this genome's gene assignments is listed here.
Class: Metabolism > Amino acid metabolism

## Glycine cleavage system (module M00621, complete in this genome)
1) Glycine + Lipoylprotein <=> [Protein]-S8-aminomethyldihydrolipoyllysine + CO2 (R03425, EC 1.4.4.2). Catalysed by glycine cleavage system P protein (glycine dehydrogenase): gcvP (HTZ78_09175).
2) [Protein]-S8-aminomethyldihydrolipoyllysine + Tetrahydrofolate <=> Dihydrolipoylprotein + 5,10-Methylenetetrahydrofolate + Ammonia (R04125, EC 2.1.2.10). Catalysed by glycine cleavage system T protein (aminomethyltransferase): gcvT (HTZ78_15370).
3) Dihydrolipoylprotein => Lipoylprotein. Dihydrolipoylprotein + NAD+ <=> Lipoylprotein + NADH + H+ (R03815, EC 1.8.1.4). Catalysed by dihydrolipoyl dehydrogenase: lpdA (HTZ78_01265).
4) From the substrate of step 2: Glycine + Tetrahydrofolate => Ammonia + 5,10-Methylenetetrahydrofolate. Glycine + Tetrahydrofolate + NAD+ <=> 5,10-Methylenetetrahydrofolate + Ammonia + CO2 + NADH + H+ (R01221, EC 1.4.1.27). Catalysed by glycine cleavage system P protein (glycine dehydrogenase): gcvP; dihydrolipoyl dehydrogenase: lpdA; glycine cleavage system T protein (aminomethyltransferase): gcvT; glycine cleavage system H protein: gcvH (HTZ78_15085).

## Further reactions
  O-Phospho-L-homoserine => L-Threonine. O-Phospho-L-homoserine + H2O <=> L-Threonine + Orthophosphate (R01466, EC 4.2.3.1). Catalysed by threonine synthase: HTZ78_12125.
  L-Serine => Pyruvate. L-Serine <=> Pyruvate + Ammonia (R00220, EC 4.3.1.19). Catalysed by threonine dehydratase: ilvA (HTZ78_13325).
  L-Threonine => 2-Oxobutanoate. L-Threonine <=> 2-Oxobutanoate + Ammonia (R00996, EC 4.3.1.19). Catalysed by threonine dehydratase: ilvA.
  L-Serine => L-Tryptophan. L-Serine + Indoleglycerol phosphate <=> L-Tryptophan + D-Glyceraldehyde 3-phosphate + H2O (R02722, EC 4.2.1.20). Catalysed by tryptophan synthase alpha chain: trpA (HTZ78_04005); tryptophan synthase beta chain: trpB (HTZ78_09255).

## Modules complete in this genome
  Glycine cleavage system (M00621)
